gapseq_com (YunliEricHsieh/IMIC): L-asparagine biosynthesis III (tRNA-dependent)
Organism: an organism or community that the file does not name
3 reactions and 2 genes.
The model file names no subsystems; reactions are grouped by the subsystem or pathway that their identifiers have in BiGG, VMH, KEGG or MetaCyc, so a group may be only a fragment of its pathway.

reaction | equation | compartment | EC | gene rule | PMID
L-Glutamine amidohydrolase | L-Glutamine-c0 + H2O-c0 => NH3-c0 + L-Glutamate-c0 | c 8 | - | - | -
L-Aspartate:tRNA(Asp) ligase (AMP-forming) | L-Aspartate-c0 + ATP-c0 + tRNA(Asp)-c0 => H+-c0 + PPi-c0 + AMP-c0 + L-Aspartyl-tRNA(Asp)-c0 | c 8 | - | HLX50_12035 | -
L-Aspartate:tRNA(Asp) ligase (AMP-forming) | H+-c0 + PPi-c0 + AMP-c0 + L-Aspartyl-tRNA(Asp)-c0 => L-Aspartate-c0 + ATP-c0 + tRNA(Asp)-c0 | c 8 | - | HLX50_14695 | -